Microbial metabolism in diverse environments - Escherichia coli O18:K1 PMV-1 (ExPEC) (part 2 of 2)
KEGG pathway ecoi01120
Organism: Escherichia coli O18:K1 PMV-1 (ExPEC) (Prokaryotes > Bacteria > Enterobacteria > Escherichia)
Derived from the reference map by orthology, which does not show that the pathway is active here.

Further reactions
  L-Glutamate <=> L-Glutamyl-tRNA(Glu). tRNA(Glu) + L-Glutamate + ATP <=> L-Glutamyl-tRNA(Glu) + Diphosphate + AMP (R05578, EC 6.1.1.17). Catalysed by glutamyl-tRNA synthetase: gltX (ECOPMV1_02602).
  L-Glutamyl-tRNA(Glu) <=> (S)-4-Amino-5-oxopentanoate. L-Glutamyl-tRNA(Glu) + NADPH + H+ <=> (S)-4-Amino-5-oxopentanoate + tRNA(Glu) + NADP+ (R04109, EC 1.2.1.70). Catalysed by glutamyl-tRNA reductase: hemA (ECOPMV1_01339).
  (S)-4-Amino-5-oxopentanoate <=> 5-Aminolevulinate. 5-Aminolevulinate <=> (S)-4-Amino-5-oxopentanoate (R02272, EC 5.4.3.8). Catalysed by glutamate-1-semialdehyde 2,1-aminomutase: hemL (ECOPMV1_00160).
  5-Aminolevulinate <=> Porphobilinogen. 2 5-Aminolevulinate <=> Porphobilinogen + 2 H2O (R00036, EC 4.2.1.24). Catalysed by porphobilinogen synthase: hemB (ECOPMV1_00360).
  Porphobilinogen <=> Hydroxymethylbilane. 4 Porphobilinogen + H2O <=> Hydroxymethylbilane + 4 Ammonia (R00084, EC 2.5.1.61). Catalysed by hydroxymethylbilane synthase: hemC (ECOPMV1_04141).
  Hydroxymethylbilane <=> Uroporphyrinogen III. Hydroxymethylbilane <=> Uroporphyrinogen III + H2O (R03165, EC 4.2.1.75). Catalysed by uroporphyrinogen-III synthase: ECOPMV1_04140.
  Uroporphyrinogen III <=> Precorrin 2. 2 S-Adenosyl-L-methionine + Uroporphyrinogen III <=> 2 S-Adenosyl-L-homocysteine + Precorrin 2 (R03194, EC 2.1.1.107). Catalysed by uroporphyrin-III C-methyltransferase / precorrin-2 dehydrogenase / sirohydrochlorin ferrochelatase: cysG (ECOPMV1_03680); uroporphyrin-III C-methyltransferase: hemX (ECOPMV1_04139).
  Precorrin 2 <=> Sirohydrochlorin. Precorrin 2 + NAD+ <=> Sirohydrochlorin + NADH + H+ (R03947, EC 1.3.1.76). Catalysed by uroporphyrin-III C-methyltransferase / precorrin-2 dehydrogenase / sirohydrochlorin ferrochelatase: cysG.
  Isocitrate <=> Glyoxylate. Isocitrate <=> Succinate + Glyoxylate (R00479, EC 4.1.3.1). Catalysed by isocitrate/methylisocitrate lyase: aceA.
  3-Phospho-D-glycerate <=> 3-Phosphonooxypyruvate. 3-Phospho-D-glycerate + NAD+ <=> 3-Phosphonooxypyruvate + NADH + H+ (R01513, EC 1.1.1.95). Catalysed by D-3-phosphoglycerate dehydrogenase / 2-oxoglutarate reductase: serA_1 (ECOPMV1_03098), serA_2 (ECOPMV1_03185).
  Glycerone phosphate <=> Methylglyoxal. Glycerone phosphate <=> Methylglyoxal + Orthophosphate (R01016, EC 4.2.3.3). Catalysed by methylglyoxal synthase: mgsA (ECOPMV1_00993).
  D-Ribose 5-phosphate <=> 5-Phospho-alpha-D-ribose 1-diphosphate. ATP + D-Ribose 5-phosphate <=> AMP + 5-Phospho-alpha-D-ribose 1-diphosphate (R01049, EC 2.7.6.1). Catalysed by ribose-phosphate pyrophosphokinase: prs (ECOPMV1_01336).
  L-Serine <=> O-Acetyl-L-serine. L-Serine + Acetyl-CoA <=> O-Acetyl-L-serine + CoA (R00586, EC 2.3.1.30). Catalysed by serine O-acetyltransferase: cysE_2 (ECOPMV1_03943).
  Hydrogen sulfide + O-Acetyl-L-serine <=> Acetate + L-Cysteine. O-Acetyl-L-serine + Hydrogen sulfide <=> L-Cysteine + Acetate (R00897, EC 2.5.1.47). Catalysed by cysteine synthase: cysK (ECOPMV1_02617).
  L-Serine <=> 5,10-Methylenetetrahydromethanopterin. L-Serine + 5,6,7,8-Tetrahydromethanopterin <=> 5,10-Methylenetetrahydromethanopterin + Glycine + H2O (R09099, EC 2.1.2.1). Catalysed by glycine hydroxymethyltransferase: glyA.
  2-Phospho-D-glycerate <=> 3-Phospho-D-glycerate (R01518, EC 5.4.2.11, 5.4.2.12). Catalysed by 2,3-bisphosphoglycerate-dependent phosphoglycerate mutase: gpmA (ECOPMV1_00758); 2,3-bisphosphoglycerate-independent phosphoglycerate mutase: gpmI (ECOPMV1_03948); 2,3-bisphosphoglycerate-dependent phosphoglycerate mutase: cobC_2 (ECOPMV1_04857).
  alpha-D-Glucose 6-phosphate <=> beta-D-Fructose 6-phosphate (R02740, EC 5.3.1.9). Catalysed by glucose-6-phosphate isomerase: pgi.
  4-Hydroxybenzoate <=> Phenol. 4-Hydroxybenzoate <=> Phenol + CO2 (R01238, EC 4.1.1.61). Catalysed by flavin prenyltransferase: pad1 (ECOPMV1_02470).
  Formate <=> CO2. Formate + NAD+ <=> H+ + CO2 + NADH (R00519, EC 1.17.1.9). Catalysed by formate dehydrogenase iron-sulfur subunit: fdoH (ECOPMV1_04255); formate dehydrogenase subunit gamma: fdoI (ECOPMV1_04254).
  S-(Hydroxymethyl)glutathione <=> S-Formylglutathione. S-(Hydroxymethyl)glutathione + NAD+ <=> S-Formylglutathione + NADH + H+ (R06983, EC 1.1.1.284). Catalysed by S-(hydroxymethyl)glutathione dehydrogenase / alcohol dehydrogenase: frmA (ECOPMV1_00350).
  S-Formylglutathione <=> Formate. S-Formylglutathione + H2O <=> Formate + Glutathione (R00527, EC 3.1.2.12). Catalysed by S-formylglutathione hydrolase: frmB (ECOPMV1_00349), yeiG (ECOPMV1_02315).
  D-Gluconic acid <=> 6-Phospho-D-gluconate. ATP + D-Gluconic acid <=> ADP + 6-Phospho-D-gluconate (R01737, EC 2.7.1.12). Catalysed by gluconokinase: gntK_1 (ECOPMV1_03752), gntK_2 (ECOPMV1_04736).
  D-Gluconic acid <=> 2-Keto-D-gluconic acid. D-Gluconic acid + NADP+ <=> 2-Keto-D-gluconic acid + NADPH + H+ (R01739, EC 1.1.1.215). Catalysed by glyoxylate/hydroxypyruvate/2-ketogluconate reductase: ghrB.
  2-Dehydro-3-deoxy-D-gluconate <=> (4S)-4,6-Dihydroxy-2,5-dioxohexanoate. 2-Dehydro-3-deoxy-D-gluconate + NAD+ <=> (4S)-4,6-Dihydroxy-2,5-dioxohexanoate + NADH + H+ (R01542, EC 1.1.1.127). Catalysed by 2-dehydro-3-deoxy-D-gluconate 5-dehydrogenase: kduD_2 (ECOPMV1_03132).
  L-Aspartate 4-semialdehyde <=> (2S,4S)-4-Hydroxy-2,3,4,5-tetrahydrodipicolinate. L-Aspartate 4-semialdehyde + Pyruvate <=> (2S,4S)-4-Hydroxy-2,3,4,5-tetrahydrodipicolinate + H2O (R10147, EC 4.3.3.7). Catalysed by 4-hydroxy-tetrahydrodipicolinate synthase: dapA_1 (ECOPMV1_00691), dapA_2 (ECOPMV1_02671), dapA_3 (ECOPMV1_03780).
  3-Hydroxypimeloyl-CoA <=> 3-Oxopimeloyl-CoA. 3-Hydroxypimeloyl-CoA + NAD+ <=> 3-Oxopimeloyl-CoA + NADH + H+ (R05305, EC 1.1.1.35). Catalysed by 3-hydroxyacyl-CoA dehydrogenase / enoyl-CoA hydratase / 3-hydroxybutyryl-CoA epimerase: fadJ; 3-hydroxyacyl-CoA dehydrogenase / enoyl-CoA hydratase / 3-hydroxybutyryl-CoA epimerase / enoyl-CoA isomerase: fadB.
  3-Oxopimeloyl-CoA <=> Glutaryl-CoA. 3-Oxopimeloyl-CoA + CoA <=> Glutaryl-CoA + Acetyl-CoA (R05586, EC 2.3.1.16). Catalysed by acetyl-CoA acyltransferase: fadI, fadA.
  Xanthine <=> Urate. Xanthine + NAD+ + H2O <=> Urate + NADH + H+ (R02103, EC 1.17.1.4). Catalysed by xanthine dehydrogenase molybdenum-binding subunit: hcrA_1 (ECOPMV1_03138); xanthine dehydrogenase FAD-binding subunit: ndhF (ECOPMV1_03139); xanthine dehydrogenase iron-sulfur-binding subunit: ndhS (ECOPMV1_03140).
  5-Hydroxyisourate <=> 5-Hydroxy-2-oxo-4-ureido-2,5-dihydro-1H-imidazole-5-carboxylate. 5-Hydroxyisourate + H2O <=> 5-Hydroxy-2-oxo-4-ureido-2,5-dihydro-1H-imidazole-5-carboxylate (R06601, EC 3.5.2.17). Catalysed by 5-hydroxyisourate hydrolase: hiuH (ECOPMV1_02058).
  (S)-Allantoin <=> Allantoate. (S)-Allantoin + H2O <=> Allantoate (R02425, EC 3.5.2.5). Catalysed by allantoinase: allB (ECOPMV1_00499).
  Ammonia <=> L-Glutamine. ATP + L-Glutamate + Ammonia <=> ADP + Orthophosphate + L-Glutamine (R00253, EC 6.3.1.2). Catalysed by glutamine synthetase: glnA (ECOPMV1_04233).
  (S)-Ureidoglycolate <=> Oxalureate. (S)-Ureidoglycolate + NAD+ <=> Oxalureate + NADH + H+ (R02935, EC 1.1.1.350). Catalysed by ureidoglycolate dehydrogenase (NAD+): allD_1 (ECOPMV1_00505).
  (S)-Ureidoglycolate <=> Oxalureate. (S)-Ureidoglycolate + NADP+ <=> Oxalureate + NADPH + H+ (R02936, EC 1.1.1.154). Catalysed by ureidoglycolate dehydrogenase (NAD+): allD_1.
  Allantoate <=> (S)-Ureidoglycine. Allantoate + H2O <=> (S)-Ureidoglycine + Ammonia + CO2 (R02423, EC 3.5.3.9). Catalysed by allantoate deiminase: allC (ECOPMV1_00504).
  (S)-Ureidoglycine <=> (S)-Ureidoglycolate. (S)-Ureidoglycine + H2O <=> (S)-Ureidoglycolate + Ammonia (R05554, EC 3.5.3.26). Catalysed by (S)-ureidoglycine aminohydrolase: ylbA (ECOPMV1_00503).
  Dimethyl sulfide <=> Dimethyl sulfoxide. Dimethyl sulfide + Menaquinone + H2O <=> Dimethyl sulfoxide + Menaquinol (R09501, EC 1.8.5.3). Catalysed by anaerobic dimethyl sulfoxide reductase subunit A: dmsA_1 (ECOPMV1_00934); anaerobic dimethyl sulfoxide reductase subunit B: dmsB_1 (ECOPMV1_00935); anaerobic dimethyl sulfoxide reductase subunit C: dmsC_1 (ECOPMV1_00936).
  3'-Phosphoadenylyl sulfate <=> Adenylyl sulfate. 3'-Phosphoadenylyl sulfate + H2O <=> Adenylyl sulfate + Orthophosphate (R00508, EC 3.1.3.7). Catalysed by 3'(2'), 5'-bisphosphate nucleotidase: cysQ (ECOPMV1_04686).
  O-Succinyl-L-homoserine + Hydrogen sulfide <=> L-Homocysteine + Succinate (R01288, EC 2.5.1.48). Catalysed by cystathionine gamma-synthase: metB (ECOPMV1_04338).
  Thiosulfate <=> Sulfite. Thiosulfate + Cyanide ion <=> Sulfite + Thiocyanate (R01931, EC 2.8.1.1). Catalysed by thiosulfate/3-mercaptopyruvate sulfurtransferase: sseA (ECOPMV1_02706); thiosulfate sulfurtransferase: glpE (ECOPMV1_03731); thiosulfate sulfurtransferase: pspE (ECOPMV1_01504).
  Thiosulfate <=> Hydrogen sulfide. Thiosulfate + Menaquinol <=> Sulfite + Hydrogen sulfide + Menaquinone (R10149, EC 1.8.5.5). Catalysed by thiosulfate reductase cytochrome b subunit: ECOPMV1_01765.
  Carbamoyl phosphate <=> Ammonia + CO2. ATP + Ammonia + HCO3- <=> ADP + Carbamoyl phosphate + H2O (R00150, EC 2.7.2.2). Catalysed by carbamate kinase: arcC2 (ECOPMV1_00325), arcC1_1 (ECOPMV1_00509), arcC1_2 (ECOPMV1_03146), arcC1_3 (ECOPMV1_04178), arcC1_4 (ECOPMV1_04719).
  D-Glucose 1-phosphate <=> UDP-glucose. UTP + D-Glucose 1-phosphate <=> Diphosphate + UDP-glucose (R00289, EC 2.7.7.9). Catalysed by UTP--glucose-1-phosphate uridylyltransferase: galU (ECOPMV1_01368), galF (ECOPMV1_02197).
  UDP-glucose <=> UDP-glucuronate. UDP-glucose + H2O + 2 NAD+ <=> UDP-glucuronate + 2 NADH + 2 H+ (R00286, EC 1.1.1.22). Catalysed by UDPglucose 6-dehydrogenase: ugd (ECOPMV1_02183).
  O-Phospho-L-serine <=> L-Serine. O-Phospho-L-serine + H2O <=> L-Serine + Orthophosphate (R00582, EC 3.1.3.3). Catalysed by phosphoserine phosphatase: serB (ECOPMV1_04848).
  (R)-Lactate <=> Pyruvate. (R)-Lactate + NAD+ <=> Pyruvate + NADH + H+ (R00704, EC 1.1.1.28). Catalysed by D-lactate dehydrogenase (quinone): dld (ECOPMV1_02295); D-lactate dehydrogenase: ldhA (ECOPMV1_01550).
  Ethanol <=> Acetaldehyde. Ethanol + NADP+ <=> Acetaldehyde + NADPH + H+ (R00746, EC 1.1.1.2). Catalysed by alcohol/geraniol dehydrogenase (NADP+): adhC (ECOPMV1_04737); alcohol dehydrogenase (NADP+): yahK (ECOPMV1_00332).
  Ethanol <=> Acetaldehyde. Ethanol + NAD+ <=> Acetaldehyde + NADH + H+ (R00754, EC 1.1.1.1). Catalysed by S-(hydroxymethyl)glutathione dehydrogenase / alcohol dehydrogenase: frmA; alcohol dehydrogenase: eutG (ECOPMV1_02644); acetaldehyde dehydrogenase / alcohol dehydrogenase: adhE_1; alcohol dehydrogenase, propanol-preferring: adhP (ECOPMV1_01618); alcohol dehydrogenase: adhB (ECOPMV1_03925).
  D-Fructose 1-phosphate <=> Glycerone phosphate. D-Fructose 1-phosphate <=> Glycerone phosphate + D-Glyceraldehyde (R02568, EC 4.1.2.13). Catalysed by fructose-bisphosphate aldolase, class II: fbaA_2, fbaA_3, kbaY_4; fructose-bisphosphate aldolase, class I: fbaB.
  D-Glucose 1-phosphate <=> alpha-D-Glucose. D-Glucose 1-phosphate + H2O <=> alpha-D-Glucose + Orthophosphate (R00947, EC 3.1.3.10). Catalysed by glucose-1-phosphatase: agp (ECOPMV1_01023); glucose-1-phosphatase: yihX (ECOPMV1_04243).
  alpha-D-Glucose <=> beta-D-Glucose (R01602, EC 5.1.3.3). Catalysed by aldose 1-epimerase: galM (ECOPMV1_00759), ECOPMV1_02724, ECOPMV1_04242.
  beta-D-Glucose <=> beta-D-Glucose 6-phosphate. ATP + beta-D-Glucose <=> ADP + beta-D-Glucose 6-phosphate (R01600, EC 2.7.1.2). Catalysed by glucokinase: glk (ECOPMV1_02592).
  alpha-D-Glucose <=> alpha-D-Glucose 6-phosphate. ATP + alpha-D-Glucose <=> ADP + alpha-D-Glucose 6-phosphate (R01786, EC 2.7.1.2). Catalysed by glucokinase: glk.
  D-Glucose 1-phosphate <=> alpha-D-Glucose 6-phosphate (R00959, EC 5.4.2.2). Catalysed by phosphoglucomutase: pgm (ECOPMV1_00704).
  Butanal <=> Butanoyl-CoA. Butanal + CoA + NAD+ <=> Butanoyl-CoA + NADH + H+ (R01172, EC 1.2.1.10). Catalysed by acetaldehyde dehydrogenase / alcohol dehydrogenase: adhE_1.
  Benzoyl phosphate <=> Benzoate. Benzoyl phosphate + H2O <=> Benzoate + Orthophosphate (R01421, EC 3.6.1.7). Catalysed by acylphosphatase: yccX (ECOPMV1_00998).
  D-Glucuronate <=> D-Fructuronate (R01482, EC 5.3.1.12). Catalysed by glucuronate isomerase: uxaC.
  Pyridoxine <=> Pyridoxal. Pyridoxine + NADP+ <=> Pyridoxal + NADPH + H+ (R01708, EC 1.1.1.65). Catalysed by pyridoxine 4-dehydrogenase: ydbC (ECOPMV1_01555).
  Pyridoxamine <=> Pyridoxal. Pyridoxamine + H2O + Oxygen <=> Pyridoxal + Ammonia + Hydrogen peroxide (R01710, EC 1.4.3.5). Catalysed by pyridoxamine 5'-phosphate oxidase: pdxH (ECOPMV1_01733).
  Pyridoxine <=> Pyridoxal. Pyridoxine + Oxygen <=> Pyridoxal + Hydrogen peroxide (R01711, EC 1.4.3.5). Catalysed by pyridoxamine 5'-phosphate oxidase: pdxH.
  L-Homoserine <=> O-Phospho-L-homoserine. ATP + L-Homoserine <=> ADP + O-Phospho-L-homoserine (R01771, EC 2.7.1.39). Catalysed by homoserine kinase: thrB (ECOPMV1_00003).
  O-Phospho-L-homoserine <=> L-Threonine. O-Phospho-L-homoserine + H2O <=> L-Threonine + Orthophosphate (R01466, EC 4.2.3.1). Catalysed by threonine synthase: thrC (ECOPMV1_00004).
  L-Threonine <=> Glycine. L-Threonine <=> Glycine + Acetaldehyde (R00751, EC 4.1.2.48). Catalysed by threonine aldolase: ltaE (ECOPMV1_00873).
  L-Homoserine <=> L-Aspartate 4-semialdehyde. L-Homoserine + NAD+ <=> L-Aspartate 4-semialdehyde + NADH + H+ (R01773, EC 1.1.1.3). Catalysed by bifunctional aspartokinase / homoserine dehydrogenase 1: thrA; bifunctional aspartokinase / homoserine dehydrogenase 2: metL.
  L-Homoserine <=> L-Aspartate 4-semialdehyde. L-Homoserine + NADP+ <=> L-Aspartate 4-semialdehyde + NADPH + H+ (R01775, EC 1.1.1.3). Catalysed by bifunctional aspartokinase / homoserine dehydrogenase 1: thrA; bifunctional aspartokinase / homoserine dehydrogenase 2: metL.
  L-Homoserine <=> O-Succinyl-L-homoserine. Succinyl-CoA + L-Homoserine <=> CoA + O-Succinyl-L-homoserine (R01777, EC 2.3.1.46). Catalysed by homoserine O-succinyltransferase/O-acetyltransferase: metA (ECOPMV1_04385).
  Pectin <=> Pectate. Pectin + n H2O <=> n Methanol + Pectate (R02362, EC 3.1.1.11). Catalysed by pectinesterase: ybhC (ECOPMV1_00775).
  L-Rhamnose <=> L-Rhamnulose (R02437, EC 5.3.1.14). Catalysed by L-rhamnose isomerase: rhaA (ECOPMV1_04263).
  L-Rhamnulose <=> L-Rhamnulose 1-phosphate. ATP + L-Rhamnulose <=> ADP + L-Rhamnulose 1-phosphate (R03014, EC 2.7.1.5). Catalysed by rhamnulokinase: rhaB (ECOPMV1_04264).
  L-Rhamnulose 1-phosphate <=> (S)-Lactaldehyde + Glycerone phosphate. L-Rhamnulose 1-phosphate <=> Glycerone phosphate + (S)-Lactaldehyde (R02263, EC 4.1.2.19). Catalysed by rhamnulose-1-phosphate aldolase: rhaD (ECOPMV1_04262).
  (S)-Lactaldehyde <=> (S)-Lactate. (S)-Lactaldehyde + NAD+ + H2O <=> (S)-Lactate + NADH + H+ (R01446, EC 1.2.1.22). Catalysed by lactaldehyde dehydrogenase / glycolaldehyde dehydrogenase: aldA.
  (S)-Lactate <=> Pyruvate. (S)-Lactate + NAD+ <=> Pyruvate + NADH + H+ (R00703, EC 1.1.1.27). Catalysed by L-lactate dehydrogenase: ldh (ECOPMV1_04503).
  L-Rhamnonate <=> 2-Dehydro-3-deoxy-L-rhamnonate. L-Rhamnonate <=> 2-Dehydro-3-deoxy-L-rhamnonate + H2O (R03774, EC 4.2.1.90). Catalysed by L-rhamnonate dehydratase: rhmD (ECOPMV1_02408).
  2-Dehydro-3-deoxy-L-rhamnonate <=> (S)-Lactaldehyde. 2-Dehydro-3-deoxy-L-rhamnonate <=> (S)-Lactaldehyde + Pyruvate (R02261, EC 4.1.2.53). Catalysed by 2-dehydro-3-deoxy-L-rhamnonate aldolase: rhmA (ECOPMV1_02406).
  D-Mannonate <=> D-Fructuronate. D-Mannonate + NAD+ <=> D-Fructuronate + NADH + H+ (R02454, EC 1.1.1.57). Catalysed by fructuronate reductase: por_1 (ECOPMV1_01673), por_2 (ECOPMV1_04769).
  Trimethylamine N-oxide <=> Trimethylamine. Trimethylamine + 2 Ferricytochrome c + H2O <=> Trimethylamine N-oxide + 2 Ferrocytochrome c + 2 H+ (R02560, EC 1.7.2.3). Catalysed by trimethylamine-N-oxide reductase (cytochrome c): torA (ECOPMV1_01019); trimethylamine-N-oxide reductase (cytochrome c): torZ_1 (ECOPMV1_01965).
  N-Succinyl-LL-2,6-diaminoheptanedioate <=> LL-2,6-Diaminoheptanedioate. N-Succinyl-LL-2,6-diaminoheptanedioate + H2O <=> Succinate + LL-2,6-Diaminoheptanedioate (R02734, EC 3.5.1.18). Catalysed by succinyl-diaminopimelate desuccinylase: dapE (ECOPMV1_02663).
  LL-2,6-Diaminoheptanedioate <=> meso-2,6-Diaminoheptanedioate (R02735, EC 5.1.1.7). Catalysed by diaminopimelate epimerase: dapF (ECOPMV1_04147).
  meso-2,6-Diaminoheptanedioate <=> L-Lysine. meso-2,6-Diaminoheptanedioate <=> L-Lysine + CO2 (R00451, EC 4.1.1.20). Catalysed by diaminopimelate decarboxylase: lysA (ECOPMV1_03128).
  Oxamate + Carbamoyl phosphate <=> Oxalureate. Carbamoyl phosphate + Oxamate <=> Orthophosphate + Oxalureate (R02937, EC 2.1.3.5). Catalysed by oxamate carbamoyltransferase subunit AllF: fdrA_2 (ECOPMV1_00506), fdrA_3 (ECOPMV1_04180); oxamate carbamoyltransferase subunit AllG: ECOPMV1_00507; oxamate carbamoyltransferase subunit AllH: ECOPMV1_00508.
  L-Fucose <=> L-Fuculose (R03163, EC 5.3.1.25, 5.3.1.3). Catalysed by L-fucose/D-arabinose isomerase: fucI (ECOPMV1_03059).
  L-Fuculose <=> L-Fuculose 1-phosphate. ATP + L-Fuculose <=> ADP + L-Fuculose 1-phosphate (R03241, EC 2.7.1.51). Catalysed by L-fuculokinase: fucK_1 (ECOPMV1_03060).
  L-Fuculose 1-phosphate <=> (S)-Lactaldehyde + Glycerone phosphate. L-Fuculose 1-phosphate <=> Glycerone phosphate + (S)-Lactaldehyde (R02262, EC 4.1.2.17). Catalysed by L-fuculose-phosphate aldolase: fucA_2 (ECOPMV1_03057).
  D-Fructose <=> D-Fructose 1-phosphate. Protein N(pi)-phospho-L-histidine + D-Fructose <=> Protein histidine + D-Fructose 1-phosphate (R03232, EC 2.7.1.202). Catalysed by fructose PTS system EIIA component: fruA_3 (ECOPMV1_03996); fructose PTS system EIIB component: manP_1 (ECOPMV1_03995); fructose PTS system EIIBC or EIIC component: fruA_1 (ECOPMV1_02327), fruA_2 (ECOPMV1_03994).
  D-Allose <=> D-Allose 6-phosphate. ATP + D-Allose <=> ADP + D-Allose 6-phosphate (R03576, EC 2.7.1.55). Catalysed by allose kinase: alsK (ECOPMV1_04544).
  D-Allose 6-phosphate <=> D-Allulose 6-phosphate (R09030, EC 5.3.1.6). Catalysed by ribose 5-phosphate isomerase B: rpiB.
  D-Allulose 6-phosphate <=> D-Fructose 6-phosphate (R09031, EC 5.1.3.-). Catalysed by D-allulose-6-phosphate 3-epimerase: alsE (ECOPMV1_04545).
  Geraniol <=> Geranial. Geraniol + NADP+ <=> Geranial + NADPH + H+ (R03581, EC 1.1.1.183). Catalysed by alcohol/geraniol dehydrogenase (NADP+): adhC.
  7-Methyl-3-oxo-6-octenoyl-CoA <=> 5-Methylhex-4-enoyl-CoA + Acetyl-CoA. 7-Methyl-3-oxo-6-octenoyl-CoA + CoA <=> 5-Methylhex-4-enoyl-CoA + Acetyl-CoA (R08091, EC 2.3.1.16). Catalysed by acetyl-CoA acyltransferase: fadI, fadA.
  (2E)-5-Methylhexa-2,4-dienoyl-CoA <=> 3-Hydroxy-5-methylhex-4-enoyl-CoA. (2E)-5-Methylhexa-2,4-dienoyl-CoA + H2O <=> 3-Hydroxy-5-methylhex-4-enoyl-CoA (R08093, EC 4.2.1.17). Catalysed by 3-hydroxyacyl-CoA dehydrogenase / enoyl-CoA hydratase / 3-hydroxybutyryl-CoA epimerase: fadJ; 3-hydroxyacyl-CoA dehydrogenase / enoyl-CoA hydratase / 3-hydroxybutyryl-CoA epimerase / enoyl-CoA isomerase: fadB.
  3-Hydroxy-5-methylhex-4-enoyl-CoA <=> 5-Methyl-3-oxo-4-hexenoyl-CoA. 3-Hydroxy-5-methylhex-4-enoyl-CoA + NAD+ <=> 5-Methyl-3-oxo-4-hexenoyl-CoA + NADH + H+ (R08094, EC 1.1.1.35). Catalysed by 3-hydroxyacyl-CoA dehydrogenase / enoyl-CoA hydratase / 3-hydroxybutyryl-CoA epimerase: fadJ; 3-hydroxyacyl-CoA dehydrogenase / enoyl-CoA hydratase / 3-hydroxybutyryl-CoA epimerase / enoyl-CoA isomerase: fadB.
  5-Methyl-3-oxo-4-hexenoyl-CoA <=> 3-Methylcrotonyl-CoA. 5-Methyl-3-oxo-4-hexenoyl-CoA + CoA <=> 3-Methylcrotonyl-CoA + Acetyl-CoA (R08095, EC 2.3.1.16). Catalysed by acetyl-CoA acyltransferase: fadI, fadA.
  O-Phospho-L-serine <=> 3-Phosphonooxypyruvate. O-Phospho-L-serine + 2-Oxoglutarate <=> 3-Phosphonooxypyruvate + L-Glutamate (R04173, EC 2.6.1.52). Catalysed by phosphoserine aminotransferase: serC (ECOPMV1_00944).
  2,3,4,5-Tetrahydrodipicolinate <=> (2S,4S)-4-Hydroxy-2,3,4,5-tetrahydrodipicolinate. 2,3,4,5-Tetrahydrodipicolinate + NAD+ + H2O <=> (2S,4S)-4-Hydroxy-2,3,4,5-tetrahydrodipicolinate + NADH + H+ (R04198, EC 1.17.1.8). Catalysed by 4-hydroxy-tetrahydrodipicolinate reductase: dapB (ECOPMV1_00030).
  2,3,4,5-Tetrahydrodipicolinate <=> (2S,4S)-4-Hydroxy-2,3,4,5-tetrahydrodipicolinate. 2,3,4,5-Tetrahydrodipicolinate + NADP+ + H2O <=> (2S,4S)-4-Hydroxy-2,3,4,5-tetrahydrodipicolinate + NADPH + H+ (R04199, EC 1.17.1.8). Catalysed by 4-hydroxy-tetrahydrodipicolinate reductase: dapB.
  Protoanemonin <=> cis-Acetylacrylate. Protoanemonin + H2O <=> cis-Acetylacrylate (R05510, EC 3.1.1.45). Catalysed by carboxymethylenebutenolidase: clcD_1 (ECOPMV1_03304), clcD_2 (ECOPMV1_04184).
  2,3,4,5-Tetrahydrodipicolinate <=> N-Succinyl-2-L-amino-6-oxoheptanedioate. Succinyl-CoA + 2,3,4,5-Tetrahydrodipicolinate + H2O <=> CoA + N-Succinyl-2-L-amino-6-oxoheptanedioate (R04365, EC 2.3.1.117). Catalysed by 2,3,4,5-tetrahydropyridine-2,6-dicarboxylate N-succinyltransferase: dapD (ECOPMV1_00170).
  N-Succinyl-LL-2,6-diaminoheptanedioate <=> N-Succinyl-2-L-amino-6-oxoheptanedioate. N-Succinyl-LL-2,6-diaminoheptanedioate + 2-Oxoglutarate <=> N-Succinyl-2-L-amino-6-oxoheptanedioate + L-Glutamate (R04475, EC 2.6.1.17). Catalysed by acetylornithine/N-succinyldiaminopimelate aminotransferase: argD (ECOPMV1_03671).
  cis-4-Carboxymethylenebut-2-en-4-olide <=> 2-Maleylacetate. cis-4-Carboxymethylenebut-2-en-4-olide + H2O <=> 2-Maleylacetate (R03893, EC 3.1.1.45). Catalysed by carboxymethylenebutenolidase: clcD_1, clcD_2.
  trans-3-Chloro-2-propene-1-ol <=> trans-3-Chloroallyl aldehyde. trans-3-Chloro-2-propene-1-ol + NAD+ <=> trans-3-Chloroallyl aldehyde + NADH + H+ (R05233, EC 1.1.1.1). Catalysed by S-(hydroxymethyl)glutathione dehydrogenase / alcohol dehydrogenase: frmA; acetaldehyde dehydrogenase / alcohol dehydrogenase: adhE_1; alcohol dehydrogenase, propanol-preferring: adhP; alcohol dehydrogenase: adhB.
  cis-3-Chloro-2-propene-1-ol <=> cis-3-Chloroallyl aldehyde. cis-3-Chloro-2-propene-1-ol + NAD+ <=> cis-3-Chloroallyl aldehyde + NADH + H+ (R05234, EC 1.1.1.1). Catalysed by S-(hydroxymethyl)glutathione dehydrogenase / alcohol dehydrogenase: frmA; acetaldehyde dehydrogenase / alcohol dehydrogenase: adhE_1; alcohol dehydrogenase, propanol-preferring: adhP; alcohol dehydrogenase: adhB.
  Benzoylacetyl-CoA <=> Benzoyl-CoA. Benzoylacetyl-CoA + CoA <=> Benzoyl-CoA + Acetyl-CoA (R05506, EC 2.3.1.16). Catalysed by acetyl-CoA acyltransferase: fadI, fadA.
  Lactoyl-CoA <=> (S)-Lactate. Lactoyl-CoA + Acetate <=> (S)-Lactate + Acetyl-CoA (R05508, EC 2.8.3.1). Catalysed by propionate CoA-transferase: ctfB (ECOPMV1_04490), ctfA (ECOPMV1_04673).
  cis-2-Chloro-4-carboxymethylenebut-2-en-1,4-olide <=> 2-Chloromaleylacetate. cis-2-Chloro-4-carboxymethylenebut-2-en-1,4-olide + H2O <=> 2-Chloromaleylacetate (R05511, EC 3.1.1.45). Catalysed by carboxymethylenebutenolidase: clcD_1, clcD_2.
  trans-4-Carboxymethylenebut-2-en-4-olide <=> 2-Maleylacetate. trans-4-Carboxymethylenebut-2-en-4-olide + H2O <=> 2-Maleylacetate (R06838, EC 3.1.1.45). Catalysed by carboxymethylenebutenolidase: clcD_1, clcD_2.
  Biuret <=> Urea-1-carboxylate. Biuret + H2O <=> Urea-1-carboxylate + Ammonia (R05563, EC 3.5.1.84). Catalysed by biuret amidohydrolase: rutB_2 (ECOPMV1_04182).
  D-Mannonate <=> 2-Dehydro-3-deoxy-D-gluconate. D-Mannonate <=> 2-Dehydro-3-deoxy-D-gluconate + H2O (R05606, EC 4.2.1.8). Catalysed by mannonate dehydratase: uxuA (ECOPMV1_04768); mannonate dehydratase: rspA_1 (ECOPMV1_01676), rspA_2 (ECOPMV1_04364).
  2,5-Dichloro-carboxymethylenebut-2-en-4-olide <=> 2,5-Dichloro-4-oxohex-2-enedioate. 2,5-Dichloro-carboxymethylenebut-2-en-4-olide + H2O <=> 2,5-Dichloro-4-oxohex-2-enedioate (R06835, EC 3.1.1.45). Catalysed by carboxymethylenebutenolidase: clcD_1, clcD_2.
  1-Hydroxymethylnaphthalene <=> 1-Naphthaldehyde. 1-Hydroxymethylnaphthalene + NAD+ <=> 1-Naphthaldehyde + NADH + H+ (R06917, EC 1.1.1.1). Catalysed by S-(hydroxymethyl)glutathione dehydrogenase / alcohol dehydrogenase: frmA; acetaldehyde dehydrogenase / alcohol dehydrogenase: adhE_1; alcohol dehydrogenase, propanol-preferring: adhP; alcohol dehydrogenase: adhB.
  (2-Naphthyl)methanol <=> 2-Naphthaldehyde. (2-Naphthyl)methanol + NAD+ <=> 2-Naphthaldehyde + NADH + H+ (R06927, EC 1.1.1.1). Catalysed by S-(hydroxymethyl)glutathione dehydrogenase / alcohol dehydrogenase: frmA; acetaldehyde dehydrogenase / alcohol dehydrogenase: adhE_1; alcohol dehydrogenase, propanol-preferring: adhP; alcohol dehydrogenase: adhB.
  3-Hydroxy-5-oxohexanoate <=> 3-Hydroxy-5-oxohexanoyl-CoA. 3-Hydroxy-5-oxohexanoate + Acetyl-CoA <=> 3-Hydroxy-5-oxohexanoyl-CoA + Acetate (R07832, EC 2.8.3.8). Catalysed by acetate CoA/acetoacetate CoA-transferase alpha subunit: atoD_2 (ECOPMV1_02383); acetate CoA/acetoacetate CoA-transferase beta subunit: atoA (ECOPMV1_02384); acetate CoA-transferase: atoD_1 (ECOPMV1_01793).
  Trinitrotoluene <=> 4-Hydroxylamino-2,6-dinitrotoluene. Trinitrotoluene + 2 NADPH + 2 H+ <=> 4-Hydroxylamino-2,6-dinitrotoluene + 2 NADP+ + H2O (R08014, EC 1.-.-.-). Catalysed by nitroreductase: nfsA (ECOPMV1_00854); nitroreductase / dihydropteridine reductase: nfnB (ECOPMV1_00594); N-ethylmaleimide reductase: nemA (ECOPMV1_01745).
  2,4-Diamino-6-nitrotoluene <=> 2,4-Diamino-6-hydroxylaminotoluene (R08034, EC 1.12.99.6). Catalysed by hydrogenase large subunit: hyaB (ECOPMV1_01003), hybC (ECOPMV1_03299); hydrogenase small subunit: hyaA (ECOPMV1_01002), hybO (ECOPMV1_03302).
  Trinitrotoluene <=> 4-Hydroxylamino-2,6-dinitrotoluene. Trinitrotoluene + 2 NADH + 2 H+ <=> 4-Hydroxylamino-2,6-dinitrotoluene + 2 NAD+ + H2O (R08017, EC 1.-.-.-). Catalysed by nitroreductase: nfsA; nitroreductase / dihydropteridine reductase: nfnB; N-ethylmaleimide reductase: nemA.
  Trinitrotoluene <=> 2-Hydroxylamino-4,6-dinitrotoluene. Trinitrotoluene + 2 NADH + 2 H+ <=> 2-Hydroxylamino-4,6-dinitrotoluene + 2 NAD+ + H2O (R08042, EC 1.-.-.-). Catalysed by nitroreductase: nfsA; nitroreductase / dihydropteridine reductase: nfnB; N-ethylmaleimide reductase: nemA.
  Nerol <=> cis-Citral. Nerol + NADP+ <=> cis-Citral + NADPH + H+ (R08083, EC 1.1.1.183). Catalysed by alcohol/geraniol dehydrogenase (NADP+): adhC.
  5-Fluoromuconolactone <=> 2-Maleylacetate. 5-Fluoromuconolactone + H2O <=> 2-Maleylacetate + Hydrofluoric acid (R08120, EC 3.1.1.45). Catalysed by carboxymethylenebutenolidase: clcD_1, clcD_2.
  4-Fluoromuconolactone <=> 2-Maleylacetate. 4-Fluoromuconolactone + H2O <=> 2-Maleylacetate + Hydrofluoric acid (R08121, EC 3.1.1.45). Catalysed by carboxymethylenebutenolidase: clcD_1, clcD_2.
  2,3,5-Trichlorodienelactone <=> 2,3,5-Trichloromaleylacetate. 2,3,5-Trichlorodienelactone + H2O <=> 2,3,5-Trichloromaleylacetate (R09136, EC 3.1.1.45). Catalysed by carboxymethylenebutenolidase: clcD_1, clcD_2.
  3-Chloro-2-methyldienelactone <=> 3-Chloro-2-methylmaleylacetate. 3-Chloro-2-methyldienelactone + H2O <=> 3-Chloro-2-methylmaleylacetate (R09220, EC 3.1.1.45). Catalysed by carboxymethylenebutenolidase: clcD_1, clcD_2.
  2-Chloro-5-methyl-cis-dienelactone <=> 2-Chloro-5-methylmaleylacetate. 2-Chloro-5-methyl-cis-dienelactone + H2O <=> 2-Chloro-5-methylmaleylacetate (R09222, EC 3.1.1.45). Catalysed by carboxymethylenebutenolidase: clcD_1, clcD_2.
  (R)-Lactate <=> Methylglyoxal. (R)-Lactate <=> Methylglyoxal + H2O (R09796, EC 4.2.1.130). Catalysed by D-lactate dehydratase / protein deglycase: hchA (ECOPMV1_02055).
  Methanesulfonic acid <=> Sulfite. Methanesulfonic acid + Reduced FMN + Oxygen <=> FMN + Sulfite + H2O + Formaldehyde (R10206, EC 1.14.14.34, 1.14.14.5). Catalysed by FMN reductase: ssuE (ECOPMV1_00974); alkanesulfonate monooxygenase: ssuD (ECOPMV1_00972).
  2-Amino-2-deoxy-D-gluconate <=> D-Glucosaminate-6-phosphate. 2-Amino-2-deoxy-D-gluconate + Protein N(pi)-phospho-L-histidine <=> D-Glucosaminate-6-phosphate + Protein histidine (R10407, EC 2.7.1.203). Catalysed by D-glucosaminate PTS system EIIA component: manX_5 (ECOPMV1_03775); D-glucosaminate PTS system EIIB component: manX_6 (ECOPMV1_03776); D-glucosaminate PTS system EIIC component: agaC_3 (ECOPMV1_03777); D-glucosaminate PTS system EIID component: manZ_4 (ECOPMV1_03778).
  3,24-Dioxocholest-4-en-26-oyl-CoA <=> 3-Oxochol-4-en-24-oyl-CoA. 3,24-Dioxocholest-4-en-26-oyl-CoA + CoA <=> 3-Oxochol-4-en-24-oyl-CoA + Propanoyl-CoA (R13467, EC 2.3.1.16). Catalysed by acetyl-CoA acyltransferase: fadI, fadA.
  3,22-Dioxochol-4-en-24-oyl-CoA <=> 3-Oxopregnene-20-carboxyl-CoA. 3,22-Dioxochol-4-en-24-oyl-CoA + CoA <=> 3-Oxopregnene-20-carboxyl-CoA + Acetyl-CoA (R13471, EC 2.3.1.16). Catalysed by acetyl-CoA acyltransferase: fadI, fadA.
  3-[(3aS,4S,5R,7aS)-5-Hydroxy-7a-methyl-1-oxooctahydro-1H-inden-4-yl]-3-oxopropanoyl-CoA <=> (3aS,4S,5R,7aS)-5-Hydroxy-7a-methyl-1-oxooctahydro-1H-indene-4-carboxyl-CoA + Acetyl-CoA. 3-[(3aS,4S,5R,7aS)-5-Hydroxy-7a-methyl-1-oxooctahydro-1H-inden-4-yl]-3-oxopropanoyl-CoA + CoA <=> (3aS,4S,5R,7aS)-5-Hydroxy-7a-methyl-1-oxooctahydro-1H-indene-4-carboxyl-CoA + Acetyl-CoA (R13479, EC 2.3.1.16). Catalysed by acetyl-CoA acyltransferase: fadI, fadA.
  9-Carboxy-6-methyl-3,7-dioxononanoyl-CoA <=> 7-Carboxy-4-methyl-5-oxoheptanoyl-CoA. 9-Carboxy-6-methyl-3,7-dioxononanoyl-CoA + CoA <=> 7-Carboxy-4-methyl-5-oxoheptanoyl-CoA + Acetyl-CoA (R13483, EC 2.3.1.16). Catalysed by acetyl-CoA acyltransferase: fadI, fadA.
  Triuret <=> 1-Carboxybiuret. Triuret + H2O <=> 1-Carboxybiuret + Ammonia (R13636, EC 3.5.2.-). Catalysed by triuret hydrolase: rutB_2.

Other genes on the map
  kduI (ECOPMV1_03133): 4-deoxy-L-threo-5-hexosulose-uronate ketol-isomerase [K01815; EC 5.3.1.17]
  fucU (ECOPMV1_03061): L-fucose mutarotase [K02431; EC 5.1.3.29]
  torC (ECOPMV1_01018): Cytochrome c-type protein TorC [K03532]
  torD (ECOPMV1_01020): Chaperone protein TorD [K03533]
  fdx (ECOPMV1_02710): 2Fe-2S ferredoxin [K04755]
  torY (ECOPMV1_01966): Cytochrome c-type protein TorY [K07821]

Modules complete in this genome
  Pentose phosphate pathway (Pentose phosphate cycle) (M00004)
  Pentose phosphate pathway, oxidative phase, glucose-6P => ribulose-5P (M00006)
  Pentose phosphate pathway, non-oxidative phase, fructose-6P => ribose-5P (M00007)
  Entner-Doudoroff pathway, glucose-6P => glyceraldehyde-3P + pyruvate (M00008)
  Assimilatory sulfate reduction, sulfate => H2S (M00176)
  Ascorbate degradation, ascorbate => D-xylulose-5P (M00550)
  Dissimilatory nitrate reduction, nitrate => ammonia (M00530)
  Galacturonate degradation, bacteria, galacturonate => pyruvate + glyceraldehyde-3P (M00631)
  Phosphate acetyltransferase-acetate kinase pathway, acetyl-CoA => acetate (M00579)
  CAM (Crassulacean acid metabolism), dark (M00168)
  Lysine degradation, bacteria, L-lysine => succinate (M00956)
  Methylcitrate cycle (M00982)

Related pathways
  Glycolysis / Gluconeogenesis; Citrate cycle (TCA cycle); Pentose phosphate pathway; Fructose and mannose metabolism; Ascorbate and aldarate metabolism; Purine metabolism; Glycine, serine and threonine metabolism; Lysine biosynthesis; Lysine degradation; Tyrosine metabolism; Phenylalanine metabolism; Chlorocyclohexane and chlorobenzene degradation; Benzoate degradation; Fluorobenzoate degradation; Phosphonate and phosphinate metabolism; Inositol phosphate metabolism; Pyruvate metabolism; Toluene degradation; Chloroalkane and chloroalkene degradation; Naphthalene degradation; Aminobenzoate degradation; Glyoxylate and dicarboxylate metabolism; Nitrotoluene degradation; Methane metabolism; Carbon fixation by Calvin cycle; Other carbon fixation pathways; Vitamin B6 metabolism; Nicotinate and nicotinamide metabolism; Pinene, camphor and geraniol degradation; Nitrogen metabolism; Sulfur metabolism; Caprolactam degradation
